long-chain fatty acid activation in an organism or community that the file does not name
Subsystem of GCA_001729785.1 (dienerlab/2026_strain_course), a genome-scale metabolic model of an organism or community that the file does not name. It holds 33 reactions and 1 gene.

- ATP + CoA + Butyrate => PPi + H+ + AMP + Butyryl-CoA in the cytosol. Butanoate:CoA ligase (AMP-forming) (EC 6.2.1.2, 6.2.1.3), encoded by CP017183_1_2543. KEGG R01176; MetaNetX MNXR106852.
- ATP + CoA + Palmitate => PPi + H+ + AMP + Palmitoyl-CoA in the cytosol. Palmitate:CoA ligase (AMP-forming) (EC 6.2.1.2, 6.2.1.3), encoded by CP017183_1_2543. KEGG R01280; MetaNetX MNXR99153.
- ATP + CoA + fa1 => PPi + AMP + fa1coa in the cytosol. FACOAL140(ISO) (EC 6.2.1.2, 6.2.1.3), encoded by CP017183_1_2543.
- ATP + CoA + fa4 => PPi + AMP + fa4coa in the cytosol. FACOAL150(anteiso) (EC 6.2.1.2, 6.2.1.3), encoded by CP017183_1_2543.
- ATP + CoA + fa3 => PPi + AMP + fa3coa in the cytosol. FACOAL150(ISO) (EC 6.2.1.2, 6.2.1.3), encoded by CP017183_1_2543.
- ATP + CoA + fa6 => PPi + AMP + fa6coa in the cytosol. FACOAL160(ISO) (EC 6.2.1.2, 6.2.1.3), encoded by CP017183_1_2543.
- ATP + CoA + fa12 => PPi + AMP + fa12coa in the cytosol. FACOAL170(anteiso) (EC 6.2.1.2, 6.2.1.3), encoded by CP017183_1_2543.
- ATP + CoA + fa11 => PPi + AMP + fa11coa in the cytosol. FACOAL170(ISO) (EC 6.2.1.2, 6.2.1.3), encoded by CP017183_1_2543.
- ATP + CoA + Myristic acid => PPi + H+ + AMP + Myristoyl-CoA in the cytosol. acyl-coenzyme A ligase (EC 6.2.1.2, 6.2.1.3), encoded by CP017183_1_2543.
- ATP [cytosol] + CoA [cytosol] + H+ [extracellular space] + Decanoate [extracellular space] => PPi [cytosol] + 2 H+ [cytosol] + AMP [cytosol] + Decanoyl-CoA [cytosol]. fatty-acid-CoA ligase (decanoate transport via vectoral Co-A coupling) (EC 6.2.1.2, 6.2.1.3), encoded by CP017183_1_2543.
- ATP [cytosol] + CoA [cytosol] + H+ [extracellular space] + ddca [extracellular space] => PPi [cytosol] + 2 H+ [cytosol] + AMP [cytosol] + Lauroyl-CoA [cytosol]. fatty-acid-CoA ligase (dodecanoate transport via vectoral Co-A coupling) (EC 6.2.1.2, 6.2.1.3), encoded by CP017183_1_2543.
- ATP [cytosol] + CoA [cytosol] + H+ [extracellular space] + Myristic acid [extracellular space] => PPi [cytosol] + 2 H+ [cytosol] + AMP [cytosol] + Myristoyl-CoA [cytosol]. fatty-acid-CoA ligase (tetradecanoate transport via vectoral Co-A coupling) (EC 6.2.1.2, 6.2.1.3), encoded by CP017183_1_2543.
- ATP [cytosol] + CoA [cytosol] + H+ [extracellular space] + tetradecenoate [extracellular space] => PPi [cytosol] + H+ [cytosol] + AMP [cytosol] + Tetradecenoyl-CoA [cytosol]. fatty-acid-CoA ligase (tetradecenoate transport via vectoral Co-A coupling) (EC 6.2.1.2, 6.2.1.3), encoded by CP017183_1_2543.
- ATP [cytosol] + CoA [cytosol] + H+ [extracellular space] + Palmitate [extracellular space] => PPi [cytosol] + 2 H+ [cytosol] + AMP [cytosol] + Palmitoyl-CoA [cytosol]. fatty-acid-CoA ligase (hexadecanoate transport via vectoral Co-A coupling) (EC 6.2.1.2, 6.2.1.3), encoded by CP017183_1_2543.
- ATP [cytosol] + CoA [cytosol] + H+ [extracellular space] + hexadecenoate [extracellular space] => PPi [cytosol] + H+ [cytosol] + AMP [cytosol] + Hexadecenoyl-CoA [cytosol]. fatty-acid-CoA ligase (hexadecenoate transport via vectoral Co-A coupling) (EC 6.2.1.2, 6.2.1.3), encoded by CP017183_1_2543.
- ATP [cytosol] + CoA [cytosol] + H+ [extracellular space] + ocdca [extracellular space] => PPi [cytosol] + 2 H+ [cytosol] + AMP [cytosol] + strcoa [cytosol]. fatty-acid-CoA ligase (octadecanoate transport via vectoral Co-A coupling) (EC 6.2.1.2, 6.2.1.3), encoded by CP017183_1_2543.
- ATP [cytosol] + CoA [cytosol] + H+ [extracellular space] + octadecenoate [extracellular space] => PPi [cytosol] + H+ [cytosol] + AMP [cytosol] + Octadecenoyl-CoA [cytosol]. fatty-acid-CoA ligase (octadecenoate transport via vectoral Co-A coupling) (EC 6.2.1.2, 6.2.1.3), encoded by CP017183_1_2543.
- ATP [cytosol] + CoA [cytosol] + H+ [extracellular space] + Hexanoate [extracellular space] => PPi [cytosol] + 2 H+ [cytosol] + AMP [cytosol] + Hexanoyl-CoA [cytosol]. fatty-acid-CoA ligase (hexanoate transport via vectoral Co-A coupling) (EC 6.2.1.2, 6.2.1.3), encoded by CP017183_1_2543.
- ATP [cytosol] + CoA [cytosol] + H+ [extracellular space] + octanoate [extracellular space] => PPi [cytosol] + 2 H+ [cytosol] + AMP [cytosol] + Octanoyl-CoA [cytosol]. fatty-acid-CoA ligase (octanoate transport via vectoral Co-A coupling) (EC 6.2.1.2, 6.2.1.3), encoded by CP017183_1_2543.
- ATP + CoA + octanoate => PPi + H+ + AMP + Octanoyl-CoA in the cytosol. octanoyl-CoA ligase (EC 6.2.1.2, 6.2.1.3), encoded by CP017183_1_2543. MetaNetX MNXR99205.
- ATP + CoA + octadecynoate => PPi + AMP + Octadecynoyl-CoA in the cytosol. fatty-acid--CoA ligase (octadecynoate) (EC 6.2.1.2, 6.2.1.3), encoded by CP017183_1_2543.
- ATP + CoA + ocdca => PPi + H+ + AMP + strcoa in the cytosol. acyl-coenzyme A ligase (EC 6.2.1.2, 6.2.1.3), encoded by CP017183_1_2543. MetaNetX MNXR99164.
- ATP + CoA + ddca => PPi + H+ + AMP + Lauroyl-CoA in the cytosol. acyl-coenzyme A ligase (EC 6.2.1.2, 6.2.1.3), encoded by CP017183_1_2543. MetaNetX MNXR120051.
- ATP + CoA + Decanoate => PPi + H+ + AMP + Decanoyl-CoA in the cytosol. fatty-acid--CoA ligase (decanoate), peroxisomal (EC 6.2.1.2, 6.2.1.3), encoded by CP017183_1_2543. MetaNetX MNXR118203.
- ATP + CoA + Fatty acid (Iso-C16:1) <=> PPi + H+ + AMP + Iso-C16:1 CoA in the cytosol. fatty-acid--CoA ligase (Iso-C16:1) (EC 6.2.1.2, 6.2.1.3), encoded by CP017183_1_2543.
- ATP + CoA + Fatty acid (Anteiso-C17:1) <=> PPi + H+ + AMP + Anteiso-C17:1 CoA in the cytosol. fatty-acid--CoA ligase (anteiso-C17:1) (EC 6.2.1.2, 6.2.1.3), encoded by CP017183_1_2543.
- ATP + CoA + Fatty acid (Iso-C17:1) <=> PPi + H+ + AMP + Iso-C17:1 CoA in the cytosol. fatty-acid--CoA ligase (Iso-C17:1) (EC 6.2.1.2, 6.2.1.3), encoded by CP017183_1_2543.
- ATP + CoA + fa1 => PPi + AMP + Iso-C14:0 CoA in the cytosol. fatty-acid--CoA ligase (Iso-C14:0) (EC 6.2.1.2, 6.2.1.3), encoded by CP017183_1_2543.
- ATP + CoA + fa4 => PPi + AMP + Anteiso-C15:0 CoA in the cytosol. fatty-acid--CoA ligase (anteiso-C15:0) (EC 6.2.1.2, 6.2.1.3), encoded by CP017183_1_2543.
- ATP + CoA + fa3 => PPi + AMP + Iso-C15:0 CoA in the cytosol. fatty-acid--CoA ligase (Iso-C15:0) (EC 6.2.1.2, 6.2.1.3), encoded by CP017183_1_2543.
- ATP + CoA + fa6 => PPi + AMP + Iso-C16:0 CoA in the cytosol. fatty-acid--CoA ligase (Iso-C16:0) (EC 6.2.1.2, 6.2.1.3), encoded by CP017183_1_2543.
- ATP + CoA + fa11 => PPi + AMP + Iso-C17:0 CoA in the cytosol. fatty-acid--CoA ligase (Iso-C17:0) (EC 6.2.1.2, 6.2.1.3), encoded by CP017183_1_2543.
- ATP + CoA + Oleate => PPi + H+ + AMP + cis-octadec-9-enoyl-coa in the cytosol. acyl coa transferase (c18:1(c9)) (EC 6.2.1.2, 6.2.1.3), encoded by CP017183_1_2543. MetaNetX MNXR122919.